One subsystem of Generic genome-scale metabolic model of Homo sapiens (QuantitativeBiology/ai-hackathon-humangem), a genome-scale metabolic model of Homo sapiens: 32 reactions and 15 genes.

1. very-long-chain 3-oxoacyl-CoA synthase (malonyl-CoA), EC 2.3.1.199
   H+ + malonyl-CoA + oleoyl-CoA → 3-oxo-11-cis-eicosenoyl-CoA + CO2 + CoA  (cytosol)
   Genes: ELOVL5 or ELOVL1 or ELOVL4 or ELOVL3 or ELOVL7 or ELOVL6 or ELOVL2
   Evidence: PMID 10970790

2. hydroxysteroid 17-beta dehydrogenase (3-oxo-11-cis-eicosenoyl-CoA), EC 1.1.1.330
   3-oxo-11-cis-eicosenoyl-CoA + H+ + NADPH → 3(S)-hydroxy-11-cis-eicosenoyl-CoA + NADP+  (cytosol)
   Genes: HSD17B12
   Evidence: PMID 10970790

3. very-long-chain (3R)-3-hydroxyacyl-CoA dehydratase, EC 4.2.1.134
   3(S)-hydroxy-11-cis-eicosenoyl-CoA → H2O + trans,cis-2,11-eicosadienoyl-CoA  (cytosol)
   Genes: HACD3 or HIGD2A or HACD1 or HACD4 or HACD2
   Evidence: PMID 10970790

4. very-long-chain enoyl-CoA reductase (trans,cis-2,11-eicosadienoyl-CoA), EC 1.3.1.93
   H+ + NADPH + trans,cis-2,11-eicosadienoyl-CoA → (11Z)-eicosenoyl-CoA + NADP+  (cytosol)
   Genes: TECR or TECRL
   Evidence: PMID 10970790

5. very-long-chain 3-oxoacyl-CoA synthase ((11Z)-eicosenoyl-CoA), EC 2.3.1.199
   (11Z)-eicosenoyl-CoA + H+ + malonyl-CoA → 3-oxo-13cis-docosenoyl-CoA + CO2 + CoA  (cytosol)
   Genes: ELOVL5 or ELOVL1 or ELOVL4 or ELOVL3 or ELOVL7 or ELOVL6 or ELOVL2
   Evidence: PMID 10970790

6. hydroxysteroid 17-beta dehydrogenase (3-oxo-13cis-docosenoyl-CoA), EC 1.1.1.330
   3-oxo-13cis-docosenoyl-CoA + H+ + NADPH → 3(S)-hydroxy-13-cis-docosenoyl-CoA + NADP+  (cytosol)
   Genes: HSD17B12
   Evidence: PMID 10970790

7. very-long-chain (3R)-3-hydroxyacyl-CoA dehydratase, EC 4.2.1.134
   3(S)-hydroxy-13-cis-docosenoyl-CoA → H2O + trans,cis-2,13-docosadienoyl-CoA  (cytosol)
   Genes: HACD3 or HIGD2A or HACD1 or HACD4 or HACD2
   Evidence: PMID 10970790

8. very-long-chain enoyl-CoA reductase (trans,cis-2,13-docosadienoyl-CoA), EC 1.3.1.93
   H+ + NADPH + trans,cis-2,13-docosadienoyl-CoA → (13Z)-docosenoyl-CoA + NADP+  (cytosol)
   Genes: TECR or TECRL
   Evidence: PMID 10970790

9. very-long-chain 3-oxoacyl-CoA synthase ((13Z)-docosenoyl-CoA), EC 2.3.1.199
   (13Z)-docosenoyl-CoA + H+ + malonyl-CoA → 3-oxo-cis-15-tetracosaenoyl-CoA + CO2 + CoA  (cytosol)
   Genes: ELOVL5 or ELOVL1 or ELOVL4 or ELOVL3 or ELOVL7 or ELOVL6 or ELOVL2
   Evidence: PMID 10970790

10. hydroxysteroid 17-beta dehydrogenase (3-oxo-cis-15-tetracosaenoyl-CoA), EC 1.1.1.330
   3-oxo-cis-15-tetracosaenoyl-CoA + H+ + NADPH → 3(S)-hydroxy-cis-15-tetracosaenoyl-CoA + NADP+  (cytosol)
   Genes: HSD17B12
   Evidence: PMID 10970790

11. very-long-chain (3R)-3-hydroxyacyl-CoA dehydratase (3(S)-hydroxy-cis-15...), EC 4.2.1.134
   3(S)-hydroxy-cis-15-tetracosaenoyl-CoA → H2O + trans,cis-2,15-tetracosadienoyl-CoA  (cytosol)
   Genes: HACD3 or HIGD2A or HACD1 or HACD4 or HACD2
   Evidence: PMID 10970790

12. very-long-chain enoyl-CoA reductase (trans,cis-2,15-tetracosadienoyl-CoA), EC 1.3.1.93
   H+ + NADPH + trans,cis-2,15-tetracosadienoyl-CoA → (15Z)-tetracosenoyl-CoA + NADP+  (cytosol)
   Genes: TECR or TECRL
   Evidence: PMID 10970790

13. very-long-chain 3-oxoacyl-CoA synthase ((15Z)-tetracosenoyl-CoA), EC 2.3.1.199
   (15Z)-tetracosenoyl-CoA + H+ + malonyl-CoA → 3-oxo-hexacosenoyl-CoA + CO2 + CoA  (cytosol)
   Genes: ELOVL5 or ELOVL1 or ELOVL4 or ELOVL3 or ELOVL7 or ELOVL6 or ELOVL2
   Evidence: PMID 10970790

14. hydroxysteroid 17-beta dehydrogenase (3-oxo-hexacosenoyl-CoA), EC 1.1.1.330
   3-oxo-hexacosenoyl-CoA + H+ + NADPH → 3(S)-hydroxy-hexacosenoyl-CoA + NADP+  (cytosol)
   Genes: HSD17B12
   Evidence: PMID 10970790

15. very-long-chain (3R)-3-hydroxyacyl-CoA dehydratase, EC 4.2.1.134
   3(S)-hydroxy-hexacosenoyl-CoA → H2O + trans,cis-2,17-hexacosadienoyl-CoA  (cytosol)
   Genes: HACD3 or HIGD2A or HACD1 or HACD4 or HACD2
   Evidence: PMID 10970790

16. very-long-chain enoyl-CoA reductase (trans,cis-2,17-hexacosadienoyl-CoA), EC 1.3.1.93
   H+ + NADPH + trans,cis-2,17-hexacosadienoyl-CoA → hexacosenoyl-CoA + NADP+  (cytosol)
   Genes: TECR or TECRL
   Evidence: PMID 10970790

17. very-long-chain 3-oxoacyl-CoA synthase (cis-vaccenoyl-CoA), EC 2.3.1.199
   cis-vaccenoyl-CoA + H+ + malonyl-CoA → 3-oxo-13-cis-eicosenoyl-CoA + CO2 + CoA  (cytosol)
   Genes: ELOVL5 or ELOVL1 or ELOVL4 or ELOVL3 or ELOVL7 or ELOVL6 or ELOVL2
   Evidence: PMID 10970790

18. hydroxysteroid 17-beta dehydrogenase (3-oxo-13-cis-eicosenoyl-CoA), EC 1.1.1.330
   3-oxo-13-cis-eicosenoyl-CoA + H+ + NADPH → 3(S)-hydroxy-13-cis-eicosenoyl-CoA + NADP+  (cytosol)
   Genes: HSD17B12
   Evidence: PMID 10970790

19. very-long-chain (3R)-3-hydroxyacyl-CoA dehydratase, EC 4.2.1.134
   3(S)-hydroxy-13-cis-eicosenoyl-CoA → H2O + trans,cis-2,13-eicosadienoyl-CoA  (cytosol)
   Genes: HACD3 or HIGD2A or HACD1 or HACD4 or HACD2
   Evidence: PMID 10970790

20. very-long-chain enoyl-CoA reductase (trans,cis-2,13-eicosadienoyl-CoA), EC 1.3.1.93
   H+ + NADPH + trans,cis-2,13-eicosadienoyl-CoA → (13Z)-eicosenoyl-CoA + NADP+  (cytosol)
   Genes: TECR or TECRL
   Evidence: PMID 10970790

21. very-long-chain 3-oxoacyl-CoA synthase ((7Z)-octadecenoyl-CoA), EC 2.3.1.199
   (7Z)-octadecenoyl-CoA + H+ + malonyl-CoA → 3-oxo-9-cis-eicosenoyl-CoA + CO2 + CoA  (cytosol)
   Genes: ELOVL5 or ELOVL1 or ELOVL4 or ELOVL3 or ELOVL7 or ELOVL6 or ELOVL2
   Evidence: PMID 10970790

22. hydroxysteroid 17-beta dehydrogenase (3-oxo-9-cis-eicosenoyl-CoA), EC 1.1.1.330
   3-oxo-9-cis-eicosenoyl-CoA + H+ + NADPH → 3(S)-hydroxy-9-cis-eicosenoyl-CoA + NADP+  (cytosol)
   Genes: HSD17B12
   Evidence: PMID 10970790

23. very-long-chain (3R)-3-hydroxyacyl-CoA dehydratase, EC 4.2.1.134
   3(S)-hydroxy-9-cis-eicosenoyl-CoA → H2O + trans,cis-2,9-eicosadienoyl-CoA  (cytosol)
   Genes: HACD3 or HIGD2A or HACD1 or HACD4 or HACD2
   Evidence: PMID 10970790

24. very-long-chain enoyl-CoA reductase (trans,cis-2,9-eicosadienoyl-CoA), EC 1.3.1.93
   H+ + NADPH + trans,cis-2,9-eicosadienoyl-CoA → 9-eicosenoyl-CoA + NADP+  (cytosol)
   Genes: TECR or TECRL
   Evidence: PMID 10970790

25. very-long-chain 3-oxoacyl-CoA synthase (9-eicosenoyl-CoA), EC 2.3.1.199
   9-eicosenoyl-CoA + H+ + malonyl-CoA → 3-oxo-11cis-docosenoyl-CoA + CO2 + CoA  (cytosol)
   Genes: ELOVL5 or ELOVL1 or ELOVL4 or ELOVL3 or ELOVL7 or ELOVL6 or ELOVL2
   Evidence: PMID 10970790

26. hydroxysteroid 17-beta dehydrogenase (3-oxo-11cis-docosenoyl-CoA), EC 1.1.1.330
   3-oxo-11cis-docosenoyl-CoA + H+ + NADPH → 3(S)-hydroxy-11-cis-docosenoyl-CoA + NADP+  (cytosol)
   Genes: HSD17B12
   Evidence: PMID 10970790

27. very-long-chain (3R)-3-hydroxyacyl-CoA dehydratase, EC 4.2.1.134
   3(S)-hydroxy-11-cis-docosenoyl-CoA → H2O + trans,cis-2,11-docosadienoyl-CoA  (cytosol)
   Genes: HACD3 or HIGD2A or HACD1 or HACD4 or HACD2
   Evidence: PMID 10970790

28. very-long-chain enoyl-CoA reductase (trans,cis-2,11-docosadienoyl-CoA), EC 1.3.1.93
   H+ + NADPH + trans,cis-2,11-docosadienoyl-CoA → (11Z)-docosenoyl-CoA + NADP+  (cytosol)
   Genes: TECR or TECRL
   Evidence: PMID 10970790

29. very-long-chain 3-oxoacyl-CoA synthase ((6Z,9Z)-octadecadienoyl-CoA), EC 2.3.1.199
   (6Z,9Z)-octadecadienoyl-CoA + H+ + malonyl-CoA → 3-oxo-eicosadienoyl-CoA + CO2 + CoA  (cytosol)
   Genes: ELOVL5 or ELOVL1 or ELOVL4 or ELOVL3 or ELOVL7 or ELOVL6 or ELOVL2
   Evidence: PMID 10970790

30. hydroxysteroid 17-beta dehydrogenase (3-oxo-eicosadienoyl-CoA), EC 1.1.1.330
   3-oxo-eicosadienoyl-CoA + H+ + NADPH → 3(S)-hydroxy-3-oxo-eicosadienoyl-CoA + NADP+  (cytosol)
   Genes: HSD17B12
   Evidence: PMID 10970790

31. very-long-chain (3R)-3-hydroxyacyl-CoA dehydratase, EC 4.2.1.134
   3(S)-hydroxy-3-oxo-eicosadienoyl-CoA → H2O + trans,cis-2,8,11-eicosatrienoyl-CoA  (cytosol)
   Genes: HACD3 or HIGD2A or HACD1 or HACD4 or HACD2
   Evidence: PMID 10970790

32. very-long-chain enoyl-CoA reductase (trans,cis-2,8,11-eicosatrienoyl-CoA), EC 1.3.1.93
   H+ + NADPH + trans,cis-2,8,11-eicosatrienoyl-CoA → (8Z,11Z)-eicosadienoyl-CoA + NADP+  (cytosol)
   Genes: TECR or TECRL
   Evidence: PMID 10970790

Genes: ELOVL5, ELOVL1, ELOVL4, ELOVL3, ELOVL7, ELOVL6, ELOVL2, HSD17B12, HACD3, HIGD2A, HACD1, HACD4, HACD2, TECR, TECRL

Subsystem: Fatty acid biosynthesis (unsaturated)